One subsystem of AGORA2 Staphylococcus aureus subsp aureus CIG1769, a genome-scale metabolic model of Staphylococcus aureus subsp aureus CIG1769, version 2.01: 3 reactions and 2 genes.

1. 6, 7-Dihydropteridine Reductase, EC 1.5.1.34
   6,7-dihydrobiopterin + H+ + NADH -> NAD+ + 5,6,7,8-tetrahydrobiopterin  (cytosol)
   Genes: DH39_RS06725
   MetaNetX MNXR97436

2. GTP Cyclohydrolase I, EC 3.5.4.16
   GTP + H2O -> 7,8-dihydroneopterin 3-triphosphate(4-) + Formate + H+  (cytosol)
   Genes: 931440.3.1197_2.peg
   Rhea 17476; KEGG R00424; MetaNetX MNXR100453

3. NADPH:6, 7-Dihydropteridine Oxidoreductase Ec:1.5.1.34
   6,7-dihydrobiopterin + H+ + NADPH -> NADP+ + 5,6,7,8-tetrahydrobiopterin  (cytosol)
   Genes: DH39_RS06725
   MetaNetX MNXR105334

Subsystem: Tetrahydrobiopterin metabolism